Lactobacillus delbrueckii subsp. lactis DSM 20072 (Tjmoutinho/Lactobacillus): Glyoxylate and dicarboxylate metabolism
Organism: Lactobacillus delbrueckii subsp. lactis DSM 20072
5 reactions and 4 genes.
The model file names no subsystems; reactions are grouped by the subsystem or pathway that their identifiers have in BiGG, VMH, KEGG or MetaCyc, so a group may be only a fragment of its pathway.

1. glycine synthase (rxn00908_c), EC 1.4.4.2, 1.8.1.4, 2.1.2.10
   NAD + Glycine + Tetrahydrofolate <=> NADH + CO2 + NH3 + 5-10-Methylenetetrahydrofolate  (cytosol)
   Genes: 888027_._8_._peg_._1666

2. 2-Phosphoglycolate phosphohydrolase (rxn00980_c), EC 3.1.3.18
   H2O + 2-Phosphoglycolate => Phosphate + Glycolate  (cytosol)
   Genes: 888027_._8_._peg_._1342

3. Glycolate:NADP+ oxidoreductase (rxn00324_c), EC 1.1.1.26, 1.1.1.79
   NADP + Glycolate <=> NADPH + Glyoxalate + H+  (cytosol)
   Genes: 888027_._8_._peg_._1099 and 888027_._8_._peg_._1099

4. Glycolate:NAD+ oxidoreductase (rxn00512_c), EC 1.1.1.26, 1.1.1.29, 1.1.99.14
   NAD + Glycolate <=> NADH + Glyoxalate + H+  (cytosol)
   Genes: (888027_._8_._peg_._1099 and 888027_._8_._peg_._1099) or 888027_._8_._peg_._1099

5. hydroxypyruvate carboxy-lyase (glycolaldehyde-forming) (rxn01014_c), EC 4.1.1.40
   H+ + Hydroxypyruvate <=> CO2 + Glycolaldehyde  (cytosol)
   Genes: 888027_._8_._peg_._1337